AGORA2 Streptococcus agalactiae str Gottschalk 998A: Vitamin B12 metabolism
Organism: Streptococcus agalactiae str Gottschalk 998A
10 reactions.

reaction | equation | compartment | EC | gene rule | PMID
Cobinamide adenyltransferase | ATP + Cobinamide + proton <=> Adenosyl cobinamide + triphosphate(5-) | cytosol | 2.5.1.17 | - | -
Adenosyl cobinamide kinase | Adenosyl cobinamide + ATP => Adenosyl cobinamide phosphate + ADP + proton | cytosol | 2.7.1.156 | - | -
Adenosyl cobinamide phosphate guanyltransferase | Adenosyl cobinamide phosphate + GTP + proton => Adenosine-GDP-cobinamide + Diphosphate | cytosol | 2.7.1.156 | - | -
Adenosylcobalamin 5-phosphate synthase | Adenosine-GDP-cobinamide + N1-(alpha-D-ribosyl)-5,6-dimethylbenzimidazole => Adenosylcobalamin + GMP + proton | cytosol | 3.1.3.73 | - | -
Oxygen Independent coproporphyrinogen-III oxidase | 2 S-Adenosyl-L-methionine + Coproporphyrinogen III => 2 Carbon dioxide + 2 5-Deoxyadenosine + 2 L-methionine + Protoporphyrinogen IX | cytosol | 1.3.99.22 | - | -
protoporphyrinogen oxidase (anaerobic) | 3 Fumarate + Protoporphyrinogen IX => Protoporphyrin + 3 Succinate | cytosol | 1.3.3.4 | - | -
alpha-ribazole 5-phosphate phosphatase | N1-(5-Phospho-alpha-D-ribosyl)-5,6-dimethylbenzimidazole + Water => hydrogenphosphate + N1-(alpha-D-ribosyl)-5,6-dimethylbenzimidazole | cytosol | 3.1.3.- | - | -
uroporphyrinogen methyltransferase | 2 S-Adenosyl-L-methionine + Uroporphyrinogen III => 2 S-Adenosyl-L-homocysteine + dihydrosirohydrochlorin + proton | cytosol | 2.1.1.107 | - | -
sirohydrochlorin dehydrogenase (NAD) | dihydrosirohydrochlorin + Nicotinamide adenine dinucleotide => proton + Nicotinamide adenine dinucleotide - reduced + sirohydrochlorin | cytosol | 1.3.1.76, 2.1.1.107 | - | -
sirohydrochlorin ferrochelatase | Fe2+ + sirohydrochlorin => 3 proton + Siroheme | cytosol | 2.1.1.107, 1.3.1.76, 4.99.1.4 | - | -